Metabolic pathways - Blattabacterium sp. DPU (part 1 of 3)
KEGG pathway blad01100
Organism: Blattabacterium sp. DPU (Prokaryotes > Bacteria > Bacteroidota > Blattabacterium)
Derived from the reference map by orthology, which does not show that the pathway is active here.
Class: Pathway map

## Fatty acid biosynthesis, elongation (module M00083, complete in this genome)
(1) Acetyl-[acyl-carrier protein] + Malonyl-[acyl-carrier protein] <=> Acetoacetyl-[acp]. Acetyl-[acyl-carrier protein] + Malonyl-[acyl-carrier protein] <=> Acetoacetyl-[acp] + CO2 + Acyl-carrier protein (R04355, EC 2.3.1.179). Catalysed by 3-oxoacyl-[acyl-carrier-protein] synthase II: fabF (G9C01_00700).
(2) Acetoacetyl-[acp] <=> (3R)-3-Hydroxybutanoyl-[acyl-carrier protein]. (3R)-3-Hydroxybutanoyl-[acyl-carrier protein] + NADP+ <=> Acetoacetyl-[acp] + NADPH + H+ (R04533, EC 1.1.1.100). Catalysed by 3-oxoacyl-[acyl-carrier protein] reductase: fabG (G9C01_00595).
(3) (3R)-3-Hydroxybutanoyl-[acyl-carrier protein] <=> But-2-enoyl-[acyl-carrier protein]. (3R)-3-Hydroxybutanoyl-[acyl-carrier protein] <=> But-2-enoyl-[acyl-carrier protein] + H2O (R04428, EC 4.2.1.59). Catalysed by UDP-3-O-[3-hydroxymyristoyl] N-acetylglucosamine deacetylase / 3-hydroxyacyl-[acyl-carrier-protein] dehydratase: G9C01_00495.
(4) But-2-enoyl-[acyl-carrier protein] <=> Butyryl-[acp]. Butyryl-[acp] + NAD+ <=> But-2-enoyl-[acyl-carrier protein] + NADH + H+ (R04429, EC 1.3.1.9). Catalysed by enoyl-[acyl-carrier protein] reductase I: G9C01_02000. Alternatively: Butyryl-[acp] + NADP+ <=> But-2-enoyl-[acyl-carrier protein] + NADPH + H+ (R04430, EC 1.3.1.10). Catalysed by enoyl-[acyl-carrier protein] reductase I: G9C01_02000.
(5) Butyryl-[acp] + Malonyl-[acyl-carrier protein] <=> 3-Oxohexanoyl-[acp]. Butyryl-[acp] + Malonyl-[acyl-carrier protein] <=> 3-Oxohexanoyl-[acp] + CO2 + Acyl-carrier protein (R04952, EC 2.3.1.179). Catalysed by 3-oxoacyl-[acyl-carrier-protein] synthase II: fabF.
(6) 3-Oxohexanoyl-[acp] <=> (3R)-3-Hydroxyhexanoyl-[acyl-carrier protein]. (3R)-3-Hydroxyhexanoyl-[acyl-carrier protein] + NADP+ <=> 3-Oxohexanoyl-[acp] + NADPH + H+ (R04953, EC 1.1.1.100). Catalysed by 3-oxoacyl-[acyl-carrier protein] reductase: fabG.
(7) (3R)-3-Hydroxyhexanoyl-[acyl-carrier protein] <=> trans-Hex-2-enoyl-[acp]. (3R)-3-Hydroxyhexanoyl-[acyl-carrier protein] <=> trans-Hex-2-enoyl-[acp] + H2O (R04954, EC 4.2.1.59). Catalysed by UDP-3-O-[3-hydroxymyristoyl] N-acetylglucosamine deacetylase / 3-hydroxyacyl-[acyl-carrier-protein] dehydratase: G9C01_00495.
(8) trans-Hex-2-enoyl-[acp] <=> Hexanoyl-[acp]. Hexanoyl-[acp] + NAD+ <=> trans-Hex-2-enoyl-[acp] + NADH + H+ (R04955, EC 1.3.1.9). Catalysed by enoyl-[acyl-carrier protein] reductase I: G9C01_02000. Alternatively: Hexanoyl-[acp] + NADP+ <=> trans-Hex-2-enoyl-[acp] + NADPH + H+ (R04956, EC 1.3.1.10). Catalysed by enoyl-[acyl-carrier protein] reductase I: G9C01_02000.
(9) Hexanoyl-[acp] + Malonyl-[acyl-carrier protein] <=> 3-Oxooctanoyl-[acp]. Hexanoyl-[acp] + Malonyl-[acyl-carrier protein] <=> 3-Oxooctanoyl-[acp] + CO2 + Acyl-carrier protein (R04957, EC 2.3.1.179). Catalysed by 3-oxoacyl-[acyl-carrier-protein] synthase II: fabF.
(10) 3-Oxooctanoyl-[acp] <=> (3R)-3-Hydroxyoctanoyl-[acyl-carrier protein]. (3R)-3-Hydroxyoctanoyl-[acyl-carrier protein] + NADP+ <=> 3-Oxooctanoyl-[acp] + NADPH + H+ (R04536, EC 1.1.1.100). Catalysed by 3-oxoacyl-[acyl-carrier protein] reductase: fabG.
(11) (3R)-3-Hydroxyoctanoyl-[acyl-carrier protein] <=> trans-Oct-2-enoyl-[acp]. (3R)-3-Hydroxyoctanoyl-[acyl-carrier protein] <=> trans-Oct-2-enoyl-[acp] + H2O (R04537, EC 4.2.1.59). Catalysed by UDP-3-O-[3-hydroxymyristoyl] N-acetylglucosamine deacetylase / 3-hydroxyacyl-[acyl-carrier-protein] dehydratase: G9C01_00495.
(12) trans-Oct-2-enoyl-[acp] <=> Octanoyl-[acp]. Octanoyl-[acp] + NAD+ <=> trans-Oct-2-enoyl-[acp] + NADH + H+ (R04958, EC 1.3.1.9). Catalysed by enoyl-[acyl-carrier protein] reductase I: G9C01_02000. Alternatively: Octanoyl-[acp] + NADP+ <=> trans-Oct-2-enoyl-[acp] + NADPH + H+ (R04959, EC 1.3.1.10). Catalysed by enoyl-[acyl-carrier protein] reductase I: G9C01_02000.
(13) Octanoyl-[acp] + Malonyl-[acyl-carrier protein] <=> 3-Oxodecanoyl-[acp]. Octanoyl-[acp] + Malonyl-[acyl-carrier protein] <=> 3-Oxodecanoyl-[acp] + CO2 + Acyl-carrier protein (R04960, EC 2.3.1.179). Catalysed by 3-oxoacyl-[acyl-carrier-protein] synthase II: fabF.
(14) 3-Oxodecanoyl-[acp] <=> (3R)-3-Hydroxydecanoyl-[acyl-carrier protein]. (3R)-3-Hydroxydecanoyl-[acyl-carrier protein] + NADP+ <=> 3-Oxodecanoyl-[acp] + NADPH (R04534, EC 1.1.1.100). Catalysed by 3-oxoacyl-[acyl-carrier protein] reductase: fabG.
(15) (3R)-3-Hydroxydecanoyl-[acyl-carrier protein] <=> trans-Dec-2-enoyl-[acp]. (3R)-3-Hydroxydecanoyl-[acyl-carrier protein] <=> trans-Dec-2-enoyl-[acp] + H2O (R04535, EC 4.2.1.59). Catalysed by UDP-3-O-[3-hydroxymyristoyl] N-acetylglucosamine deacetylase / 3-hydroxyacyl-[acyl-carrier-protein] dehydratase: G9C01_00495.
(16) trans-Dec-2-enoyl-[acp] <=> Decanoyl-[acp]. Decanoyl-[acp] + NAD+ <=> trans-Dec-2-enoyl-[acp] + NADH + H+ (R04961, EC 1.3.1.9). Catalysed by enoyl-[acyl-carrier protein] reductase I: G9C01_02000. Alternatively: Decanoyl-[acp] + NADP+ <=> trans-Dec-2-enoyl-[acp] + NADPH + H+ (R04962, EC 1.3.1.10). Catalysed by enoyl-[acyl-carrier protein] reductase I: G9C01_02000.
(17) Decanoyl-[acp] + Malonyl-[acyl-carrier protein] <=> 3-Oxododecanoyl-[acp]. Decanoyl-[acp] + Malonyl-[acyl-carrier protein] <=> 3-Oxododecanoyl-[acp] + CO2 + Acyl-carrier protein (R04963, EC 2.3.1.179). Catalysed by 3-oxoacyl-[acyl-carrier-protein] synthase II: fabF.
(18) 3-Oxododecanoyl-[acp] <=> (3R)-3-Hydroxydodecanoyl-[acyl-carrier protein]. (3R)-3-Hydroxydodecanoyl-[acyl-carrier protein] + NADP+ <=> 3-Oxododecanoyl-[acp] + NADPH + H+ (R04964, EC 1.1.1.100). Catalysed by 3-oxoacyl-[acyl-carrier protein] reductase: fabG.
(19) (3R)-3-Hydroxydodecanoyl-[acyl-carrier protein] <=> trans-Dodec-2-enoyl-[acp]. (3R)-3-Hydroxydodecanoyl-[acyl-carrier protein] <=> trans-Dodec-2-enoyl-[acp] + H2O (R04965, EC 4.2.1.59). Catalysed by UDP-3-O-[3-hydroxymyristoyl] N-acetylglucosamine deacetylase / 3-hydroxyacyl-[acyl-carrier-protein] dehydratase: G9C01_00495.
(20) trans-Dodec-2-enoyl-[acp] <=> Dodecanoyl-[acyl-carrier protein]. Dodecanoyl-[acyl-carrier protein] + NAD+ <=> trans-Dodec-2-enoyl-[acp] + NADH + H+ (R04724, EC 1.3.1.9). Catalysed by enoyl-[acyl-carrier protein] reductase I: G9C01_02000. Alternatively: Dodecanoyl-[acyl-carrier protein] + NADP+ <=> trans-Dodec-2-enoyl-[acp] + NADPH + H+ (R04725, EC 1.3.1.10). Catalysed by enoyl-[acyl-carrier protein] reductase I: G9C01_02000.
(21) Dodecanoyl-[acyl-carrier protein] + Malonyl-[acyl-carrier protein] <=> 3-Oxotetradecanoyl-[acp]. Dodecanoyl-[acyl-carrier protein] + Malonyl-[acyl-carrier protein] <=> 3-Oxotetradecanoyl-[acp] + CO2 + Acyl-carrier protein (R04726, EC 2.3.1.179). Catalysed by 3-oxoacyl-[acyl-carrier-protein] synthase II: fabF.
(22) 3-Oxotetradecanoyl-[acp] <=> (3R)-3-Hydroxytetradecanoyl-[acyl-carrier protein]. (3R)-3-Hydroxytetradecanoyl-[acyl-carrier protein] + NADP+ <=> 3-Oxotetradecanoyl-[acp] + NADPH + H+ (R04566, EC 1.1.1.100). Catalysed by 3-oxoacyl-[acyl-carrier protein] reductase: fabG.
(23) (3R)-3-Hydroxytetradecanoyl-[acyl-carrier protein] <=> trans-Tetradec-2-enoyl-[acp]. (3R)-3-Hydroxytetradecanoyl-[acyl-carrier protein] <=> trans-Tetradec-2-enoyl-[acp] + H2O (R04568, EC 4.2.1.59). Catalysed by UDP-3-O-[3-hydroxymyristoyl] N-acetylglucosamine deacetylase / 3-hydroxyacyl-[acyl-carrier-protein] dehydratase: G9C01_00495.
(24) trans-Tetradec-2-enoyl-[acp] <=> Tetradecanoyl-[acp]. Tetradecanoyl-[acp] + NAD+ <=> trans-Tetradec-2-enoyl-[acp] + NADH + H+ (R04966, EC 1.3.1.9). Catalysed by enoyl-[acyl-carrier protein] reductase I: G9C01_02000. Alternatively: Tetradecanoyl-[acp] + NADP+ <=> trans-Tetradec-2-enoyl-[acp] + NADPH + H+ (R04967, EC 1.3.1.10). Catalysed by enoyl-[acyl-carrier protein] reductase I: G9C01_02000.
(25) Tetradecanoyl-[acp] + Malonyl-[acyl-carrier protein] <=> 3-Oxohexadecanoyl-[acp]. Tetradecanoyl-[acp] + Malonyl-[acyl-carrier protein] <=> 3-Oxohexadecanoyl-[acp] + CO2 + Acyl-carrier protein (R04968, EC 2.3.1.179). Catalysed by 3-oxoacyl-[acyl-carrier-protein] synthase II: fabF.
(26) 3-Oxohexadecanoyl-[acp] <=> (3R)-3-Hydroxypalmitoyl-[acyl-carrier protein]. (3R)-3-Hydroxypalmitoyl-[acyl-carrier protein] + NADP+ <=> 3-Oxohexadecanoyl-[acp] + NADPH + H+ (R04543, EC 1.1.1.100). Catalysed by 3-oxoacyl-[acyl-carrier protein] reductase: fabG.
(27) (3R)-3-Hydroxypalmitoyl-[acyl-carrier protein] <=> trans-Hexadec-2-enoyl-[acp]. (3R)-3-Hydroxypalmitoyl-[acyl-carrier protein] <=> trans-Hexadec-2-enoyl-[acp] + H2O (R04544, EC 4.2.1.59). Catalysed by UDP-3-O-[3-hydroxymyristoyl] N-acetylglucosamine deacetylase / 3-hydroxyacyl-[acyl-carrier-protein] dehydratase: G9C01_00495.
(28) trans-Hexadec-2-enoyl-[acp] <=> Hexadecanoyl-[acp]. Hexadecanoyl-[acp] + NAD+ <=> trans-Hexadec-2-enoyl-[acp] + NADH + H+ (R04969, EC 1.3.1.9). Catalysed by enoyl-[acyl-carrier protein] reductase I: G9C01_02000. Alternatively: Hexadecanoyl-[acp] + NADP+ <=> trans-Hexadec-2-enoyl-[acp] + NADPH + H+ (R04970, EC 1.3.1.10). Catalysed by enoyl-[acyl-carrier protein] reductase I: G9C01_02000.

## Citrate cycle (TCA cycle, Krebs cycle) (module M00009, complete in this genome)
(1) Acetyl-CoA + Oxaloacetate <=> Citrate. Citrate + CoA <=> Acetyl-CoA + H2O + Oxaloacetate (R00351, EC 2.3.3.1). Catalysed by citrate synthase: G9C01_02975.
(2) Citrate <=> Isocitrate. Citrate <=> cis-Aconitate + H2O (R01325, EC 4.2.1.3). Catalysed by aconitate hydratase A / 2-methylisocitrate dehydratase: G9C01_00400. Then: Isocitrate <=> cis-Aconitate + H2O (R01900, EC 4.2.1.3). Catalysed by aconitate hydratase A / 2-methylisocitrate dehydratase: G9C01_00400. Alternatively: Citrate <=> Isocitrate (R01324, EC 4.2.1.3). Catalysed by aconitate hydratase A / 2-methylisocitrate dehydratase: G9C01_00400.
(3) Isocitrate <=> 2-Oxoglutarate. Isocitrate + NADP+ <=> Oxalosuccinate + NADPH + H+ (R01899, EC 1.1.1.42). Catalysed by isocitrate dehydrogenase: G9C01_01665. Then: Oxalosuccinate <=> 2-Oxoglutarate + CO2 (R00268, EC 1.1.1.42). Catalysed by isocitrate dehydrogenase: G9C01_01665. Alternatively: Isocitrate + NADP+ <=> 2-Oxoglutarate + CO2 + NADPH + H+ (R00267, EC 1.1.1.42). Catalysed by isocitrate dehydrogenase: G9C01_01665.
(4) 2-Oxoglutarate + Enzyme N6-(lipoyl)lysine => [Dihydrolipoyllysine-residue succinyltransferase] S-succinyldihydrolipoyllysine. 2-Oxoglutarate + Thiamin diphosphate <=> 3-Carboxy-1-hydroxypropyl-ThPP + CO2 (R00621, EC 1.2.4.2). Catalysed by 2-oxoglutarate dehydrogenase E1 component: G9C01_00165. Then: 3-Carboxy-1-hydroxypropyl-ThPP + Enzyme N6-(lipoyl)lysine <=> [Dihydrolipoyllysine-residue succinyltransferase] S-succinyldihydrolipoyllysine + Thiamin diphosphate (R03316, EC 1.2.4.2). Catalysed by 2-oxoglutarate dehydrogenase E1 component: G9C01_00165. Alternatively: 2-Oxoglutarate + Enzyme N6-(lipoyl)lysine <=> [Dihydrolipoyllysine-residue succinyltransferase] S-succinyldihydrolipoyllysine + CO2 (R01700, EC 1.2.4.2). Catalysed by 2-oxoglutarate dehydrogenase E1 component: G9C01_00165.
(5) [Dihydrolipoyllysine-residue succinyltransferase] S-succinyldihydrolipoyllysine => Succinyl-CoA + Enzyme N6-(dihydrolipoyl)lysine. Succinyl-CoA + Enzyme N6-(dihydrolipoyl)lysine <=> CoA + [Dihydrolipoyllysine-residue succinyltransferase] S-succinyldihydrolipoyllysine (R02570, EC 2.3.1.61). Catalysed by 2-oxoglutarate dehydrogenase E2 component (dihydrolipoamide succinyltransferase): odhB (G9C01_00160), G9C01_00360.
(6) Enzyme N6-(dihydrolipoyl)lysine <=> Enzyme N6-(lipoyl)lysine. Enzyme N6-(dihydrolipoyl)lysine + NAD+ <=> Enzyme N6-(lipoyl)lysine + NADH + H+ (R07618, EC 1.8.1.4). Catalysed by dihydrolipoyl dehydrogenase: lpdA (G9C01_01040), lpdA (G9C01_01375).
(7) Succinyl-CoA <=> Succinate. ATP + Succinate + CoA <=> ADP + Orthophosphate + Succinyl-CoA (R00405, EC 6.2.1.5). Catalysed by succinyl-CoA synthetase alpha subunit: sucD (G9C01_00505); succinyl-CoA synthetase beta subunit: sucC (G9C01_00140).
(8) Succinate <=> Fumarate. Quinone + Succinate <=> Hydroquinone + Fumarate (R02164, EC 1.3.5.1). Catalysed by succinate dehydrogenase flavoprotein subunit: G9C01_01065; succinate dehydrogenase iron-sulfur subunit: G9C01_01070; succinate dehydrogenase cytochrome b subunit: G9C01_01060.
(9) Fumarate <=> (S)-Malate. (S)-Malate <=> Fumarate + H2O (R01082, EC 4.2.1.2). Catalysed by fumarate hydratase, class II: fumC (G9C01_02955).
(10) (S)-Malate <=> Oxaloacetate. (S)-Malate + NAD+ <=> Oxaloacetate + NADH + H+ (R00342, EC 1.1.1.37). Catalysed by malate dehydrogenase: mdh (G9C01_00265).

## Histidine biosynthesis, PRPP => histidine (module M00026, complete in this genome)
(1) 5-Phospho-alpha-D-ribose 1-diphosphate <=> 1-(5-Phospho-D-ribosyl)-ATP. 1-(5-Phospho-D-ribosyl)-ATP + Diphosphate <=> ATP + 5-Phospho-alpha-D-ribose 1-diphosphate (R01071, EC 2.4.2.17). Catalysed by ATP phosphoribosyltransferase: G9C01_02435.
(2) 1-(5-Phospho-D-ribosyl)-ATP <=> Phosphoribosyl-AMP. 1-(5-Phospho-D-ribosyl)-ATP + H2O <=> Phosphoribosyl-AMP + Diphosphate (R04035, EC 3.6.1.31). Catalysed by phosphoribosyl-AMP cyclohydrolase / phosphoribosyl-ATP pyrophosphohydrolase: G9C01_02470.
(3) Phosphoribosyl-AMP <=> 5-(5-Phospho-D-ribosylaminoformimino)-1-(5-phosphoribosyl)-imidazole-4-carboxamide. Phosphoribosyl-AMP + H2O <=> 5-(5-Phospho-D-ribosylaminoformimino)-1-(5-phosphoribosyl)-imidazole-4-carboxamide (R04037, EC 3.5.4.19). Catalysed by phosphoribosyl-AMP cyclohydrolase / phosphoribosyl-ATP pyrophosphohydrolase: G9C01_02470.
(4) 5-(5-Phospho-D-ribosylaminoformimino)-1-(5-phosphoribosyl)-imidazole-4-carboxamide <=> N-(5'-Phospho-D-1'-ribulosylformimino)-5-amino-1-(5''-phospho-D-ribosyl)-4-imidazolecarboxamide (R04640, EC 5.3.1.16). Catalysed by phosphoribosylformimino-5-aminoimidazole carboxamide ribotide isomerase: hisA (G9C01_02460).
(5) N-(5'-Phospho-D-1'-ribulosylformimino)-5-amino-1-(5''-phospho-D-ribosyl)-4-imidazolecarboxamide <=> D-erythro-1-(Imidazol-4-yl)glycerol 3-phosphate. N-(5'-Phospho-D-1'-ribulosylformimino)-5-amino-1-(5''-phospho-D-ribosyl)-4-imidazolecarboxamide + L-Glutamine <=> D-erythro-1-(Imidazol-4-yl)glycerol 3-phosphate + 1-(5'-Phosphoribosyl)-5-amino-4-imidazolecarboxamide + L-Glutamate (R04558, EC 4.3.2.10). Catalysed by imidazole glycerol-phosphate synthase subunit HisF: hisF (G9C01_02465); imidazole glycerol-phosphate synthase subunit HisH: hisH (G9C01_02455).
(6) D-erythro-1-(Imidazol-4-yl)glycerol 3-phosphate <=> 3-(Imidazol-4-yl)-2-oxopropyl phosphate. D-erythro-1-(Imidazol-4-yl)glycerol 3-phosphate <=> 3-(Imidazol-4-yl)-2-oxopropyl phosphate + H2O (R03457, EC 4.2.1.19). Catalysed by imidazoleglycerol-phosphate dehydratase / histidinol-phosphatase: hisB (G9C01_02450).
(7) 3-(Imidazol-4-yl)-2-oxopropyl phosphate <=> L-Histidinol phosphate. L-Histidinol phosphate + 2-Oxoglutarate <=> 3-(Imidazol-4-yl)-2-oxopropyl phosphate + L-Glutamate (R03243, EC 2.6.1.9). Catalysed by histidinol-phosphate aminotransferase: hisC (G9C01_02445).
(8) L-Histidinol phosphate <=> L-Histidinol. L-Histidinol phosphate + H2O <=> L-Histidinol + Orthophosphate (R03013, EC 3.1.3.15). Catalysed by imidazoleglycerol-phosphate dehydratase / histidinol-phosphatase: hisB.
(9) L-Histidinol <=> L-Histidinal. L-Histidinol + NAD+ <=> L-Histidinal + NADH + H+ (R03012, EC 1.1.1.23). Catalysed by histidinol dehydrogenase: hisD (G9C01_02440).
(10) L-Histidinal <=> L-Histidine. L-Histidinal + H2O + NAD+ <=> L-Histidine + NADH + H+ (R01163, EC 1.1.1.23). Catalysed by histidinol dehydrogenase: hisD.

## Lysine biosynthesis, DAP aminotransferase pathway, aspartate => lysine (module M00527, complete in this genome)
(1) L-Aspartate <=> 4-Phospho-L-aspartate. ATP + L-Aspartate <=> ADP + 4-Phospho-L-aspartate (R00480, EC 2.7.2.4). Catalysed by bifunctional aspartokinase / homoserine dehydrogenase 1: thrA (G9C01_02775).
(2) 4-Phospho-L-aspartate <=> L-Aspartate 4-semialdehyde. L-Aspartate 4-semialdehyde + Orthophosphate + NADP+ <=> 4-Phospho-L-aspartate + NADPH + H+ (R02291, EC 1.2.1.11). Catalysed by aspartate-semialdehyde dehydrogenase: G9C01_01765.
(3) L-Aspartate 4-semialdehyde <=> (2S,4S)-4-Hydroxy-2,3,4,5-tetrahydrodipicolinate. L-Aspartate 4-semialdehyde + Pyruvate <=> (2S,4S)-4-Hydroxy-2,3,4,5-tetrahydrodipicolinate + H2O (R10147, EC 4.3.3.7). Catalysed by 4-hydroxy-tetrahydrodipicolinate synthase: G9C01_01355.
(4) (2S,4S)-4-Hydroxy-2,3,4,5-tetrahydrodipicolinate <=> 2,3,4,5-Tetrahydrodipicolinate. 2,3,4,5-Tetrahydrodipicolinate + NAD+ + H2O <=> (2S,4S)-4-Hydroxy-2,3,4,5-tetrahydrodipicolinate + NADH + H+ (R04198, EC 1.17.1.8). Catalysed by 4-hydroxy-tetrahydrodipicolinate reductase: dapB (G9C01_03030). Alternatively: 2,3,4,5-Tetrahydrodipicolinate + NADP+ + H2O <=> (2S,4S)-4-Hydroxy-2,3,4,5-tetrahydrodipicolinate + NADPH + H+ (R04199, EC 1.17.1.8). Catalysed by 4-hydroxy-tetrahydrodipicolinate reductase: dapB.
(5) 2,3,4,5-Tetrahydrodipicolinate <=> LL-2,6-Diaminoheptanedioate. LL-2,6-Diaminoheptanedioate + 2-Oxoglutarate <=> 2,3,4,5-Tetrahydrodipicolinate + L-Glutamate + H2O (R07613, EC 2.6.1.83). Catalysed by LL-diaminopimelate aminotransferase: G9C01_01980.
(6) LL-2,6-Diaminoheptanedioate <=> meso-2,6-Diaminoheptanedioate (R02735, EC 5.1.1.7). Catalysed by diaminopimelate epimerase: G9C01_02250.
(7) meso-2,6-Diaminoheptanedioate <=> L-Lysine. meso-2,6-Diaminoheptanedioate <=> L-Lysine + CO2 (R00451, EC 4.1.1.20). Catalysed by diaminopimelate decarboxylase: lysA (G9C01_01925).

## Gluconeogenesis, oxaloacetate => fructose-6P (module M00003, complete in this genome)
(1) Oxaloacetate <=> Phosphoenolpyruvate. ATP + Oxaloacetate <=> ADP + Phosphoenolpyruvate + CO2 (R00341, EC 4.1.1.49). Catalysed by phosphoenolpyruvate carboxykinase (ATP): G9C01_00690.
(2) Phosphoenolpyruvate <=> 2-Phospho-D-glycerate. 2-Phospho-D-glycerate <=> Phosphoenolpyruvate + H2O (R00658, EC 4.2.1.11). Catalysed by enolase 1/2/3: eno (G9C01_01625).
(3) 2-Phospho-D-glycerate <=> 3-Phospho-D-glycerate (R01518, EC 5.4.2.12). Catalysed by 2,3-bisphosphoglycerate-independent phosphoglycerate mutase: G9C01_01460.
(4) 3-Phospho-D-glycerate <=> 3-Phospho-D-glyceroyl phosphate. ATP + 3-Phospho-D-glycerate <=> ADP + 3-Phospho-D-glyceroyl phosphate (R01512, EC 2.7.2.3). Catalysed by phosphoglycerate kinase: G9C01_01740.
(5) 3-Phospho-D-glyceroyl phosphate <=> D-Glyceraldehyde 3-phosphate. D-Glyceraldehyde 3-phosphate + Orthophosphate + NAD+ <=> 3-Phospho-D-glyceroyl phosphate + NADH + H+ (R01061, EC 1.2.1.12). Catalysed by glyceraldehyde 3-phosphate dehydrogenase (phosphorylating): gap (G9C01_00525).
(6) D-Glyceraldehyde 3-phosphate <=> Glycerone phosphate (R01015, EC 5.3.1.1). Catalysed by triosephosphate isomerase (TIM): G9C01_00825.
(7) Glycerone phosphate + D-Glyceraldehyde 3-phosphate <=> D-Fructose 1,6-bisphosphate. D-Fructose 1,6-bisphosphate <=> Glycerone phosphate + D-Glyceraldehyde 3-phosphate (R01068, EC 4.1.2.13). Catalysed by fructose-bisphosphate aldolase, class II: fbaA (G9C01_02650).
(8) D-Fructose 1,6-bisphosphate <=> D-Fructose 6-phosphate. D-Fructose 1,6-bisphosphate + H2O <=> D-Fructose 6-phosphate + Orthophosphate (R00762, EC 3.1.3.11). Catalysed by fructose-1,6-bisphosphatase I: fbp (G9C01_02815).

## Tryptophan biosynthesis, chorismate => tryptophan (module M00023, complete in this genome)
(1) Chorismate <=> Anthranilate. Chorismate + Ammonia <=> Anthranilate + Pyruvate + H2O (R00985, EC 4.1.3.27). Catalysed by anthranilate synthase component I: G9C01_02370; anthranilate synthase component II: G9C01_02375. Alternatively: Chorismate + L-Glutamine <=> Anthranilate + Pyruvate + L-Glutamate (R00986, EC 4.1.3.27). Catalysed by anthranilate synthase component I: G9C01_02370; anthranilate synthase component II: G9C01_02375.
(2) Anthranilate <=> N-(5-Phospho-D-ribosyl)anthranilate. N-(5-Phospho-D-ribosyl)anthranilate + Diphosphate <=> Anthranilate + 5-Phospho-alpha-D-ribose 1-diphosphate (R01073, EC 2.4.2.18). Catalysed by anthranilate phosphoribosyltransferase: trpD (G9C01_02380).
(3) N-(5-Phospho-D-ribosyl)anthranilate <=> 1-(2-Carboxyphenylamino)-1-deoxy-D-ribulose 5-phosphate (R03509, EC 5.3.1.24). Catalysed by phosphoribosylanthranilate isomerase: G9C01_02390.
(4) 1-(2-Carboxyphenylamino)-1-deoxy-D-ribulose 5-phosphate <=> Indoleglycerol phosphate. 1-(2-Carboxyphenylamino)-1-deoxy-D-ribulose 5-phosphate <=> Indoleglycerol phosphate + CO2 + H2O (R03508, EC 4.1.1.48). Catalysed by indole-3-glycerol phosphate synthase: trpC (G9C01_02385).
(5) Indoleglycerol phosphate <=> L-Tryptophan. L-Serine + Indoleglycerol phosphate <=> L-Tryptophan + D-Glyceraldehyde 3-phosphate + H2O (R02722, EC 4.2.1.20). Catalysed by tryptophan synthase alpha chain: G9C01_02400; tryptophan synthase beta chain: trpB (G9C01_02395).

## Threonine biosynthesis, aspartate => homoserine => threonine (module M00018, complete in this genome)
(1) L-Aspartate <=> 4-Phospho-L-aspartate. Reaction R00480 (thrA), as in step 1 of module M00527.
(2) 4-Phospho-L-aspartate <=> L-Aspartate 4-semialdehyde. Reaction R02291 (G9C01_01765), as in step 2 of module M00527.
(3) L-Aspartate 4-semialdehyde <=> L-Homoserine. L-Homoserine + NAD+ <=> L-Aspartate 4-semialdehyde + NADH + H+ (R01773, EC 1.1.1.3). Catalysed by bifunctional aspartokinase / homoserine dehydrogenase 1: thrA. Alternatively: L-Homoserine + NADP+ <=> L-Aspartate 4-semialdehyde + NADPH + H+ (R01775, EC 1.1.1.3). Catalysed by bifunctional aspartokinase / homoserine dehydrogenase 1: thrA.
(4) L-Homoserine <=> O-Phospho-L-homoserine. ATP + L-Homoserine <=> ADP + O-Phospho-L-homoserine (R01771, EC 2.7.1.39). Catalysed by homoserine kinase: G9C01_02770.
(5) O-Phospho-L-homoserine <=> L-Threonine. O-Phospho-L-homoserine + H2O <=> L-Threonine + Orthophosphate (R01466, EC 4.2.3.1). Catalysed by threonine synthase: thrC (G9C01_02765).

## Guanine ribonucleotide biosynthesis, IMP => GDP,GTP (module M00050, complete in this genome)
(1) IMP <=> Xanthosine 5'-phosphate. IMP + NAD+ + H2O <=> Xanthosine 5'-phosphate + NADH + H+ (R01130, EC 1.1.1.205). Catalysed by IMP dehydrogenase: guaB (G9C01_01105).
(2) Xanthosine 5'-phosphate <=> GMP. ATP + Xanthosine 5'-phosphate + Ammonia <=> AMP + Diphosphate + GMP (R01230, EC 6.3.5.2). Catalysed by GMP synthase (glutamine-hydrolysing): guaA (G9C01_02660). Alternatively: ATP + Xanthosine 5'-phosphate + L-Glutamine + H2O <=> AMP + Diphosphate + GMP + L-Glutamate (R01231, EC 6.3.5.2). Catalysed by GMP synthase (glutamine-hydrolysing): guaA.
(3) GMP <=> GDP. ATP + GMP <=> ADP + GDP (R00332, EC 2.7.4.8). Catalysed by guanylate kinase: gmk (G9C01_01760).
(4) GDP <=> GTP. ATP + GDP <=> ADP + GTP (R00330, EC 2.7.4.6). Catalysed by nucleoside-diphosphate kinase: ndk (G9C01_02535).

## Pyrimidine ribonucleotide biosynthesis, UMP => UDP/UTP,CDP/CTP (module M00052, complete in this genome)
(1) UMP <=> UDP. ATP + UMP <=> ADP + UDP (R00158, EC 2.7.4.22). Catalysed by uridylate kinase: G9C01_00905.
(2) UDP <=> UTP. ATP + UDP <=> ADP + UTP (R00156, EC 2.7.4.6). Catalysed by nucleoside-diphosphate kinase: ndk.
(3) UTP <=> CTP. ATP + UTP + Ammonia <=> ADP + Orthophosphate + CTP (R00571, EC 6.3.4.2). Catalysed by CTP synthase: G9C01_01400. Alternatively: ATP + UTP + L-Glutamine + H2O <=> ADP + Orthophosphate + CTP + L-Glutamate (R00573, EC 6.3.4.2). Catalysed by CTP synthase: G9C01_01400.
(4) CTP <=> CDP. ATP + CDP <=> ADP + CTP (R00570, EC 2.7.4.6). Catalysed by nucleoside-diphosphate kinase: ndk.

## Pentose phosphate pathway, non-oxidative phase, fructose-6P => ribose-5P (module M00007, complete in this genome)
(1) D-Fructose 6-phosphate + D-Glyceraldehyde 3-phosphate <=> D-Erythrose 4-phosphate + D-Xylulose 5-phosphate (R01067, EC 2.2.1.1). Catalysed by transketolase: G9C01_02280, G9C01_02285.
(2) D-Erythrose 4-phosphate + D-Fructose 6-phosphate <=> Sedoheptulose 7-phosphate + D-Glyceraldehyde 3-phosphate. Sedoheptulose 7-phosphate + D-Glyceraldehyde 3-phosphate <=> D-Erythrose 4-phosphate + D-Fructose 6-phosphate (R08575, EC 2.2.1.2). Catalysed by transaldolase: fsa (G9C01_01370).
(3) Sedoheptulose 7-phosphate + D-Glyceraldehyde 3-phosphate <=> D-Ribose 5-phosphate + D-Xylulose 5-phosphate (R01641, EC 2.2.1.1). Catalysed by transketolase: G9C01_02280, G9C01_02285.
(4) D-Xylulose 5-phosphate <=> D-Ribulose 5-phosphate. D-Ribulose 5-phosphate <=> D-Xylulose 5-phosphate (R01529, EC 5.1.3.1). Catalysed by ribulose-phosphate 3-epimerase: rpe (G9C01_02005).
(5) D-Ribulose 5-phosphate <=> D-Ribose 5-phosphate. D-Ribose 5-phosphate <=> D-Ribulose 5-phosphate (R01056, EC 5.3.1.6). Catalysed by ribose 5-phosphate isomerase B: G9C01_01745.

## Adenine ribonucleotide biosynthesis, IMP => ADP,ATP (module M00049, complete in this genome)
(1) IMP <=> N6-(1,2-Dicarboxyethyl)-AMP. GTP + IMP + L-Aspartate <=> GDP + Orthophosphate + N6-(1,2-Dicarboxyethyl)-AMP (R01135, EC 6.3.4.4). Catalysed by adenylosuccinate synthase: G9C01_02710.
(2) N6-(1,2-Dicarboxyethyl)-AMP <=> AMP. N6-(1,2-Dicarboxyethyl)-AMP <=> Fumarate + AMP (R01083, EC 4.3.2.2). Catalysed by adenylosuccinate lyase: G9C01_02705.
(3) AMP <=> ADP. ATP + AMP <=> 2 ADP (R00127, EC 2.7.4.3). Catalysed by adenylate kinase: G9C01_01380.
(4) ADP <=> ATP. ATP + NDP <=> ADP + Nucleoside triphosphate (R00331, EC 2.7.4.6). Catalysed by nucleoside-diphosphate kinase: ndk.

## Glycine cleavage system (module M00621, complete in this genome)
(1) Glycine + Lipoylprotein <=> [Protein]-S8-aminomethyldihydrolipoyllysine + CO2 (R03425, EC 1.4.4.2). Catalysed by glycine cleavage system P protein (glycine dehydrogenase): gcvP (G9C01_00260).
(2) [Protein]-S8-aminomethyldihydrolipoyllysine + Tetrahydrofolate <=> Dihydrolipoylprotein + 5,10-Methylenetetrahydrofolate + Ammonia (R04125, EC 2.1.2.10). Catalysed by glycine cleavage system T protein (aminomethyltransferase): gcvT (G9C01_01245).
(3) Dihydrolipoylprotein <=> Lipoylprotein. Dihydrolipoylprotein + NAD+ <=> Lipoylprotein + NADH + H+ (R03815, EC 1.8.1.4). Catalysed by dihydrolipoyl dehydrogenase: lpdA.
(4) From the substrate of step 2: Glycine + Tetrahydrofolate <=> Ammonia + 5,10-Methylenetetrahydrofolate. Glycine + Tetrahydrofolate + NAD+ <=> 5,10-Methylenetetrahydrofolate + Ammonia + CO2 + NADH + H+ (R01221, EC 1.4.1.27). Catalysed by glycine cleavage system P protein (glycine dehydrogenase): gcvP; dihydrolipoyl dehydrogenase: lpdA; glycine cleavage system T protein (aminomethyltransferase): gcvT; glycine cleavage system H protein: gcvH (G9C01_02355).

## Leucine biosynthesis, 2-oxoisovalerate => 2-oxoisocaproate (module M00432, complete in this genome)
(1) 3-Methyl-2-oxobutanoic acid + Acetyl-CoA <=> alpha-Isopropylmalate. alpha-Isopropylmalate + CoA <=> Acetyl-CoA + 3-Methyl-2-oxobutanoic acid + H2O (R01213, EC 2.3.3.13). Catalysed by 2-isopropylmalate synthase: G9C01_00640.
(2) alpha-Isopropylmalate => (2R,3S)-3-Isopropylmalate. alpha-Isopropylmalate <=> 2-Isopropylmaleate + H2O (R03968, EC 4.2.1.33). Catalysed by 3-isopropylmalate/(R)-2-methylmalate dehydratase large subunit: leuC (G9C01_00645); 3-isopropylmalate/(R)-2-methylmalate dehydratase small subunit: leuD (G9C01_00650). Then: (2R,3S)-3-Isopropylmalate <=> 2-Isopropylmaleate + H2O (R04001, EC 4.2.1.33). Catalysed by 3-isopropylmalate/(R)-2-methylmalate dehydratase large subunit: leuC; 3-isopropylmalate/(R)-2-methylmalate dehydratase small subunit: leuD.
(3) (2R,3S)-3-Isopropylmalate <=> 4-Methyl-2-oxopentanoate. (2R,3S)-3-Isopropylmalate + NAD+ <=> (2S)-2-Isopropyl-3-oxosuccinate + NADH + H+ (R04426, EC 1.1.1.85). Catalysed by 3-isopropylmalate dehydrogenase: leuB (G9C01_00655). Then: 4-Methyl-2-oxopentanoate + CO2 <=> (2S)-2-Isopropyl-3-oxosuccinate (R01652). Non-enzymatic.

## Fatty acid biosynthesis, initiation (module M00082, complete in this genome)
(1) Acetyl-CoA <=> Malonyl-CoA. ATP + Acetyl-CoA + HCO3- <=> ADP + Orthophosphate + Malonyl-CoA (R00742, EC 6.4.1.2). Catalysed by acetyl-CoA carboxylase, biotin carboxylase subunit: accC (G9C01_02860); acetyl-CoA carboxylase carboxyl transferase subunit alpha: G9C01_01075; acetyl-CoA carboxylase carboxyl transferase subunit beta: accD (G9C01_02655); acetyl-CoA carboxylase biotin carboxyl carrier protein: accB (G9C01_02855).
(2) Malonyl-CoA <=> Malonyl-[acyl-carrier protein]. Malonyl-CoA + Acyl-carrier protein <=> CoA + Malonyl-[acyl-carrier protein] (R01626, EC 2.3.1.39). Catalysed by [acyl-carrier-protein] S-malonyltransferase: fabD (G9C01_02965).
(3) From the substrate of step 1: Acetyl-CoA <=> Acetyl-[acyl-carrier protein]. Reaction R01624. No gene is listed for this step.
(4) Acetyl-[acyl-carrier protein] + Malonyl-[acyl-carrier protein] <=> Acetoacetyl-[acp]. Reaction R04355 (fabF), as in step 1 of module M00083.
Alternative to steps 3-4: Acetyl-CoA + Malonyl-[acyl-carrier protein] <=> Acetoacetyl-[acp]. Acetyl-CoA + Malonyl-[acyl-carrier protein] <=> Acetoacetyl-[acp] + CoA + CO2 (R10707, EC 2.3.1.180). Catalysed by 3-oxoacyl-[acyl-carrier-protein] synthase III: G9C01_00860.

## Lipoic acid biosynthesis, plants and bacteria, octanoyl-ACP => dihydrolipoyl-E2/H (module M00881, complete in this genome)
(1) Octanoyl-[acp] <=> [Lipoyl-carrier protein E2]-N6-octanoyl-L-lysine. Octanoyl-[acp] + Lipoyl-carrier protein E2 <=> [Lipoyl-carrier protein E2]-N6-octanoyl-L-lysine + Acyl-carrier protein (R12427, EC 2.3.1.181). Catalysed by lipoyl(octanoyl) transferase: lipB (G9C01_02025).
(2) [Lipoyl-carrier protein E2]-N6-octanoyl-L-lysine <=> Enzyme N6-(dihydrolipoyl)lysine. [Lipoyl-carrier protein E2]-N6-octanoyl-L-lysine + [Fe-S] cluster scaffold protein carrying a [4Fe-4S]2+ cluster + 2 S-Adenosyl-L-methionine + 2 Reduced [2Fe-2S] ferredoxin + 8 H+ <=> Enzyme N6-(dihydrolipoyl)lysine + [Fe-S] cluster scaffold protein + 2 Hydrogen sulfide + 4 Fe2+ + 2 L-Methionine + 2 5'-Deoxyadenosine + 2 Oxidized [2Fe-2S] ferredoxin (R12423, EC 2.8.1.8). Catalysed by lipoyl synthase: lipA (G9C01_02640).
(3) From the substrate of step 1: Octanoyl-[acp] <=> [Glycine cleavage system H]-N6-octanoyl-L-lysine. Octanoyl-[acp] + Glycine cleavage system H <=> [Glycine cleavage system H]-N6-octanoyl-L-lysine + Acyl-carrier protein (R12428, EC 2.3.1.181). Catalysed by lipoyl(octanoyl) transferase: lipB.
(4) [Glycine cleavage system H]-N6-octanoyl-L-lysine <=> Dihydrolipoylprotein. [Glycine cleavage system H]-N6-octanoyl-L-lysine + [Fe-S] cluster scaffold protein carrying a [4Fe-4S]2+ cluster + 2 S-Adenosyl-L-methionine + 2 Reduced [2Fe-2S] ferredoxin + 8 H+ <=> Dihydrolipoylprotein + [Fe-S] cluster scaffold protein + 2 Hydrogen sulfide + 4 Fe2+ + 2 L-Methionine + 2 5'-Deoxyadenosine + 2 Oxidized [2Fe-2S] ferredoxin (R12424, EC 2.8.1.8). Catalysed by lipoyl synthase: lipA.

## Phosphatidylethanolamine (PE) biosynthesis, PA => PS => PE (module M00093, complete in this genome)
(1) Phosphatidate <=> CDP-diacylglycerol. CTP + Phosphatidate <=> Diphosphate + CDP-diacylglycerol (R01799, EC 2.7.7.41). Catalysed by phosphatidate cytidylyltransferase: G9C01_01425.
(2) CDP-diacylglycerol <=> Phosphatidylserine. CDP-diacylglycerol + L-Serine <=> CMP + Phosphatidylserine (R01800, EC 2.7.8.8). Catalysed by CDP-diacylglycerol---serine O-phosphatidyltransferase: G9C01_02935.
(3) Phosphatidylserine <=> Phosphatidylethanolamine. Phosphatidylserine <=> Phosphatidylethanolamine + CO2 (R02055, EC 4.1.1.65). Catalysed by phosphatidylserine decarboxylase: G9C01_01430.

## Cysteine biosynthesis, serine => cysteine (module M00021, complete in this genome)
(1) L-Serine <=> O-Acetyl-L-serine. L-Serine + Acetyl-CoA <=> O-Acetyl-L-serine + CoA (R00586, EC 2.3.1.30). Catalysed by serine O-acetyltransferase: G9C01_01670.
(2) O-Acetyl-L-serine + Hydrogen sulfide <=> L-Cysteine. O-Acetyl-L-serine + Hydrogen sulfide <=> L-Cysteine + Acetate (R00897, EC 2.5.1.47). Catalysed by cysteine synthase: cysK (G9C01_01675).

## Valine/isoleucine biosynthesis, pyruvate => valine / 2-oxobutanoate => isoleucine (module M00019, partly present)
(1) Pyruvate <=> (S)-2-Acetolactate. (S)-2-Acetolactate + CO2 <=> 2 Pyruvate (R00226, EC 2.2.1.6). Catalysed by acetolactate synthase I/II/III large subunit: ilvB (G9C01_03055).
(2) (S)-2-Acetolactate <=> 3-Hydroxy-3-methyl-2-oxobutanoic acid (R05071, EC 1.1.1.86). Catalysed by ketol-acid reductoisomerase: ilvC (G9C01_03045).
